AGORA2 Streptococcus pneumoniae SP9 BS68: Folate metabolism
Organism: Streptococcus pneumoniae SP9 BS68
23 reactions and 17 genes.

- chorismate + L-glutamine => 4-amino-4-deoxychorismate + L-glutamate in the cytosol. 4-amino-4-deoxychorismate synthase (EC 2.6.1.85), encoded by 406558.6.1079_21.peg or 406558.6.235_22.peg.
- 4-amino-4-deoxychorismate => 4-Aminobenzoate + H+ + Pyruvate in the cytosol. 4-aminobenzoate synthase (EC 4.1.3.38), encoded by 406558.6.235_22.peg.
- 2-Amino-4-hydroxy-6-hydroxymethyl-7,8-dihydropteridine + 4-Aminobenzoate => Dihydropteroate + H2O in the cytosol. dihydropteroate synthase (EC 2.5.1.15), encoded by CGSSP9BS68_RS22435.
- ATP + Dihydropteroate + L-glutamate => ADP + 7,8-Dihydrofolate + H+ + phosphate in the cytosol. dihydrofolate synthase (EC 6.3.2.12), encoded by 406558.6.2015_11_19.peg or 406558.6.693_11_19.peg.
- 7,8-Dihydrofolate + NADP+ <=> Folate + NADPH in the cytosol. dihydrofolate reductase (EC 1.5.1.3), encoded by CGSSP9BS68_RS18450.
- 7,8-Dihydrofolate + H+ + NADPH <=> NADP+ + 5,6,7,8-Tetrahydrofolate in the cytosol. Dihydrofolate Reductase (EC 1.5.1.3), encoded by 406558.6.1180_12.peg.
- ATP + L-glutamate + 5,6,7,8-Tetrahydrofolate => ADP + H+ + phosphate + Tetrahydrofolyl-[Glu](2) in the cytosol. TetrahydrofolateL-glutamate gamma-ligase (ADP-forming) (EC 6.3.2.17), encoded by 406558.6.2015_11_19.peg or 406558.6.693_11_19.peg.
- ATP + Formate + 5,6,7,8-Tetrahydrofolate => 10-Formyltetrahydrofolate + ADP + phosphate in the cytosol. Formate-Tetrahydrofolate Ligase (EC 6.3.2.17), encoded by CGSSP9BS68_RS19910.
- 10-Formyltetrahydrofolate + ATP + 4 L-glutamate => 10-formyltetrahydrofolate-[Glu](5) + ADP + 3 H2O + H+ + phosphate in the cytosol. Folylpolyglutamate Synthetase (10Fthf) (EC 6.3.2.17), encoded by (CGSSP9BS68_RS16160 or CGSSP9BS68_RS22430) and (CGSSP9BS68_RS22430 or CGSSP9BS68_RS16160).
- H2O + 5,10-Methenyltetrahydrofolate <=> 10-Formyltetrahydrofolate + H+ in the cytosol. Methenyltetrahydrofolate Cyclohydrolase (EC 3.5.4.9), encoded by CGSSP9BS68_RS19910 or (CGSSP9BS68_RS15125 and CGSSP9BS68_RS15125).
- 2-Amino-4-hydroxy-6-hydroxymethyl-7,8-dihydropteridine diphosphate + 4-Aminobenzoate => Dihydropteroate + Diphosphate in the cytosol. dihydropteroate synthase (EC 2.5.1.15), encoded by 406558.6.2016.peg.
- meso-2,6-Diaminoheptanedioate + H2O + NADP+ <=> H+ + L-2-Amino-6-oxopimelate + NADPH + Ammonium in the cytosol. Meso-diaminopimelate D-dehydrogenase (EC 1.4.1.16), encoded by 406558.6.995.peg.
- 7,8-dihydroneopterin 3-triphosphate(4-) + H2O => Dihydroneopterin monophosphate + H+ + Diphosphate in the cytosol. Dihydroneopterin triphosphate pyrophosphatase (EC 3.6.1.-), no gene assigned.
- Dihydroneopterin monophosphate + H2O => Dihydroneopterin + phosphate in the cytosol. Dihydroneopterin monophosphate dephosphorylase (EC 3.6.1.-), no gene assigned.
- Dihydroneopterin => 2-Amino-4-hydroxy-6-hydroxymethyl-7,8-dihydropteridine + glycolaldehyde in the cytosol. dihydroneopterin aldolase (EC 4.1.2.25), encoded by 406558.6.2013_7.peg.
- 2-Amino-4-hydroxy-6-hydroxymethyl-7,8-dihydropteridine + ATP => 2-Amino-4-hydroxy-6-hydroxymethyl-7,8-dihydropteridine diphosphate + AMP + H+ in the cytosol. 2-amino-4-hydroxy-6-hydroxymethyldihydropteridine diphosphokinase (EC 2.7.6.3), encoded by 406558.6.2013_7.peg.
- 5-formyltetrahydrofolate(2-) + ATP => ADP + 5,10-Methenyltetrahydrofolate + phosphate in the cytosol. 5-Formethyltetrahydrofolate Cyclo-Ligase (EC 6.3.3.2), encoded by CGSSP9BS68_RS13490.
- 5,10-Methylenetetrahydrofolate + NADP+ <=> 5,10-Methenyltetrahydrofolate + NADPH in the cytosol. Methylenetetrahydrofolate Dehydrogenase (NADP) (EC 1.5.1.5), encoded by CGSSP9BS68_RS15125 and CGSSP9BS68_RS15125.
- 5-Methyltetrahydrofolate + NADP+ <=> 2 H+ + 5,10-Methylenetetrahydrofolate + NADPH in the cytosol. methylenetetrahydrofolate reductase NADPH2 (EC 1.5.1.20), encoded by CGSSP9BS68_RS14410.
- GTP + H2O => Formamidopyrimidine nucleoside triphosphate in the cytosol. GTP 7, 8-8, 9-Dihydrolase (EC 3.5.4.16), encoded by CGSSP9BS68_RS22425.
- Formamidopyrimidine nucleoside triphosphate + H2O => 2,5-Diaminopyrimidine nucleoside triphosphate + Formate + H+ in the cytosol. Formamidopyrimidine Nucleoside Triphosphate 7, 8-8, 9-Dihydrolase (EC 3.5.4.16), encoded by CGSSP9BS68_RS22425.
- 2,5-Diaminopyrimidine nucleoside triphosphate => 2,5-Diamino-6-(5-triphosphoryl-3,4-trihydroxy-2-oxopentyl)- amino-4-oxopyrimidine in the cytosol. GTP 7, 8-8, 9-Dihydrolase (EC 3.5.4.16), encoded by CGSSP9BS68_RS22425.
- 7,8-dihydroneopterin 3-triphosphate(4-) + H2O => 2,5-Diamino-6-(5-triphosphoryl-3,4-trihydroxy-2-oxopentyl)- amino-4-oxopyrimidine in the cytosol. 2-Amino-4-Hydroxy-6- (Erythro-1, 2, 3-Trihydroxypropyl) Dihydropteridine Triphosphate 7, 8-8, 9-Dihydrolase (EC 3.5.4.16), encoded by CGSSP9BS68_RS22425.